Path2Models BMID000000140348: genome-scale metabolic model of Rickettsia bellii (strain OSU 85-389)
Generated automatically from KEGG and MetaCyc with the SuBliMinaL Toolbox for the Path2Models project (PMID 24180668). The file also holds 1038 placeholder transport steps without genes, one for each metabolite, which are not listed.

The model has 892 reactions, 2017 metabolites and 563 genes. Metabolites by compartment: intracellular 993, extracellular 991, biomass 33.
The model assigns no subsystems; reactions are grouped by the KEGG pathway of their KEGG reaction, so a group may be only a fragment of its pathway. Arrows are two-way because the pipeline did not curate directions.

Subsystems (reactions, genes):
- Reactions with no subsystem: 430, 248
- Fatty acid biosynthesis: 42, 6
- Purine metabolism: 41, 44
- Pyrimidine metabolism: 37, 39
- Aminoacyl-tRNA biosynthesis: 25, 44
- Citrate cycle (TCA cycle): 23, 24
- Pyruvate metabolism: 23, 27
- One carbon pool by folate: 23, 10
- Folate biosynthesis: 22, 15
- Carbon fixation pathways in prokaryotes: 21, 32
- Ubiquinone and other terpenoid-quinone biosynthesis: 21, 13
- Glycolysis / Gluconeogenesis: 18, 10
- Glyoxylate and dicarboxylate metabolism: 17, 18
- Butanoate metabolism: 17, 21
- Carbon fixation in photosynthetic organisms: 14, 10
- Glycine, serine and threonine metabolism: 14, 14
- Porphyrin and chlorophyll metabolism: 14, 21
- Valine, leucine and isoleucine degradation: 13, 15
- Methane metabolism: 13, 14
- Amino sugar and nucleotide sugar metabolism: 13, 15
- Alanine, aspartate and glutamate metabolism: 13, 10
- Peptidoglycan biosynthesis: 13, 18
- Lysine biosynthesis: 12, 17
- Glycerophospholipid metabolism: 12, 16
- Lipopolysaccharide biosynthesis: 12, 16
- Cysteine and methionine metabolism: 10, 11
- Valine, leucine and isoleucine biosynthesis: 10, 6
- Biotin metabolism: 10, 5
- Fructose and mannose metabolism: 9, 5
- Phenylalanine, tyrosine and tryptophan biosynthesis: 8, 3
- Nicotinate and nicotinamide metabolism: 8, 8
- Arginine and proline metabolism: 7, 8
- Nitrogen metabolism: 7, 7
- Pantothenate and CoA biosynthesis: 7, 7
- Propanoate metabolism: 6, 7
- Benzoate degradation: 6, 3
- D-Glutamine and D-glutamate metabolism: 6, 9
- Cyanoamino acid metabolism: 6, 4
- Phenylalanine metabolism: 6, 3
- Streptomycin biosynthesis: 6, 4
- Pentose phosphate pathway: 5, 4
- Biosynthesis of unsaturated fatty acids: 5, 4
- Terpenoid backbone biosynthesis: 5, 19
- Tyrosine metabolism: 5, 3
- Starch and sucrose metabolism: 5, 3
- Glutathione metabolism: 4, 3
- Inositol phosphate metabolism: 4, 1
- Polyketide sugar unit biosynthesis: 4, 2
- Lipoic acid metabolism: 4, 2
- Fatty acid degradation: 3, 3
- Synthesis and degradation of ketone bodies: 3, 4
- Lysine degradation: 3, 3
- Taurine and hypotaurine metabolism: 3, 7
- Glucosinolate biosynthesis: 3, 3
- Selenocompound metabolism: 3, 3
- Tryptophan metabolism: 2, 2
- Isoquinoline alkaloid biosynthesis: 2, 1
- Tropane, piperidine and pyridine alkaloid biosynthesis: 2, 2
- D-Alanine metabolism: 2, 4
- Glycerolipid metabolism: 2, 2
- Sulfur metabolism: 2, 1
- Phenylpropanoid biosynthesis: 2, 1
- Galactose metabolism: 2, 1
- Fatty acid elongation: 1, 1
- Novobiocin biosynthesis: 1, 1
- Polycyclic aromatic hydrocarbon degradation: 1, 2
- Pentose and glucuronate interconversions: 1, 2
- Ascorbate and aldarate metabolism: 1, 2
- Zeatin biosynthesis: 1, 1
- Penicillin and cephalosporin biosynthesis: 1, 1
- Toluene degradation: 1, 1
- Dioxin degradation: 1, 0
- Xylene degradation: 1, 0
- Thiamine metabolism: 1, 1
- Biosynthesis of vancomycin group antibiotics: 1, 0
- Retinol metabolism: 1, 1

Biomass reaction BIOMASS_REACTION: glycine + L-tyrosine zwitterion + L-aspartate(1-) + L-lysinium(1+) + L-threonine zwitterion + L-isoleucine zwitterion + L-leucine zwitterion + L-valine zwitterion + L-argininium(1+) + L-asparagine zwitterion + glutamate(1-) + L-glutamine zwitterion + L-proline + L-histidine zwitterion + L-alanine zwitterion + L-serine + L-cysteine zwitterion + L-methionine zwitterion + L-phenylalanine + L-tryptophan zwitterion + AMP + GMP(3-) + CMP + UMP(2-) + dAMP + dGMP(2-) + dCMP(2-) + dTMP + glycogen + ATP => ADP + phosphate + biomass